Glycolysis/gluconeogenesis in Roseburia intestinalis XB6B4
Subsystem of AGORA2 Roseburia intestinalis XB6B4, a genome-scale metabolic model of Roseburia intestinalis XB6B4, version 2.01. It holds 25 reactions and 32 genes.

reaction | equation | compartment | EC | gene rule | PMID
ACS: Acetyl Coenzyme A Synthetase | Acetate + ATP + CoA => Acetyl-CoA + AMP + Diphosphate | cytosol | 6.2.1.1 | - | -
ENO: Enolase | D-Glycerate 2-phosphate <=> H2O + Phosphoenolpyruvate | cytosol | 4.2.1.11 | 718255.3.1017_3.peg or 718255.3.3859_3.peg | -
PYK: Pyruvate Kinase | ADP + H+ + Phosphoenolpyruvate => ATP + Pyruvate | cytosol | 2.7.1.40 | 718255.3.206_36.peg | -
LDH_L: L-Lactate Dehydrogenase | L-lactate + NAD+ <=> H+ + NADH + Pyruvate | cytosol | 1.1.1.27 | RO1_41870 or RO1_12300 | -
PPDK: Pyruvate,phosphate dikinase. | ATP + phosphate + Pyruvate => AMP + H+ + Phosphoenolpyruvate + Diphosphate | cytosol | 2.7.9.1 | RO1_07940 | -
FRUK: fructose-1-phosphate kinase | ATP + D-Fructose 1-phosphate => ADP + D-Fructose 1,6-bisphosphate + H+ | cytosol | 2.7.1.56 | RO1_31620 and unknown gene | -
FBA: Fructose-Bisphosphate Aldolase | D-Fructose 1,6-bisphosphate <=> Dihydroxyacetone phosphate + Glyceraldehyde 3-phosphate | cytosol | 4.1.2.13 | 718255.3.3634_5.peg | -
TPI: Triose-Phosphate Isomerase | Dihydroxyacetone phosphate <=> Glyceraldehyde 3-phosphate | cytosol | 5.3.1.1 | 718255.3.3887_45.peg or 718255.3.3888_45.peg | -
GAPD: Glyceraldehyde-3-Phosphate Dehydrogenase | Glyceraldehyde 3-phosphate + NAD+ + phosphate <=> 3-Phospho-D-glyceroyl phosphate + H+ + NADH | cytosol | 1.2.1.12, 1.2.1.59 | - | -
ACYP: Acylphosphatase | 3-Phospho-D-glyceroyl phosphate + H2O => 3-Phospho-D-glycerate + H+ + phosphate | cytosol | 3.6.1.7 | RO1_01360 | -
PGK: Phosphoglycerate Kinase | 3-Phospho-D-glycerate + ATP <=> 3-Phospho-D-glyceroyl phosphate + ADP | cytosol | 2.7.2.3 | 718255.3.3886_30.peg | -
PGM: Phosphoglycerate Mutase | D-Glycerate 2-phosphate <=> 3-Phospho-D-glycerate | cytosol | 5.4.2.1, 5.4.2.11, 5.4.2.12 | 718255.3.116_33.peg or 718255.3.3890_34.peg | -
FBP: Fructose-Bisphosphatase | D-Fructose 1,6-bisphosphate + H2O => D-Fructose 6-phosphate + phosphate | cytosol | 3.1.3.11 | 718255.3.1762_9.peg | -
G6PI3: beta-D-Glucose 6-phosphate ketol-isomerase | beta-D-glucose 6-phosphate <=> D-Fructose 6-phosphate | cytosol | 5.3.1.9 | RO1_19460 | -
PFK: Phosphofructokinase | ATP + D-Fructose 6-phosphate => ADP + D-Fructose 1,6-bisphosphate + H+ | cytosol | 2.7.1.11 | 718255.3.107_22.peg or 718255.3.3717_22.peg | -
PFK(ppi): Pyrophosphate--fructose 6-phosphate 1-phosphotransferase, beta subunit (EC 2.7.1.90) | D-Fructose 6-phosphate + Diphosphate => D-Fructose 1,6-bisphosphate + H+ + phosphate | cytosol | 2.7.1.90 | 718255.3.679_26.peg | -
PGI: Glucose-6-Phosphate Isomerase | D-Glucose 6-phosphate <=> D-Fructose 6-phosphate | cytosol | 5.3.1.9 | 718255.3.3122_27.peg | -
GALM1r: aldose 1-epimerase (glucose), reversible | beta D-glucose <=> D-glucose | cytosol | 5.1.3.3 | RO1_27610 or RO1_31390 | -
HEX1: Hexokinase (D-Glucose:ATP) | ATP + D-glucose => ADP + D-Glucose 6-phosphate + H+ | cytosol | 2.7.1.1, 2.7.1.2 | RO1_41270 or RO1_11970 or RO1_41480 | -
G6PI: alpha-D-Glucose 6-phosphate ketol-isomerase | D-Glucose 6-phosphate <=> beta-D-glucose 6-phosphate | cytosol | 5.3.1.9 | RO1_19460 | -
PGMT2: phosphoglucomutase | beta D-Glucose 1-phosphate <=> beta-D-glucose 6-phosphate | cytosol | 5.4.2.2 | RO1_03430 or RO1_25620 | -
PGMT: Phosphoglucomutase | D-Glucose 1-phosphate <=> D-Glucose 6-phosphate | cytosol | 5.4.2.2, 5.4.2.5, 5.4.2.8 | - | -
GLGC: glucose-1-phosphate adenylyltransferase | ATP + D-Glucose 1-phosphate + H+ => ADP alpha-D-glucoside(2-) + Diphosphate | cytosol | 2.7.7.27 | unknown gene and (RO1_36740 or RO1_36730) | -
HEXb: ATPD-glucose 6-phosphotransferase | ATP + beta D-glucose => ADP + beta-D-glucose 6-phosphate + H+ | cytosol | 2.7.1.1 | RO1_41480 or RO1_11970 or RO1_41270 | -
PFK_2: Phosphofructokinase | ATP + D-Tagatose 6-phosphate => ADP + H+ + D-Tagatose 1,6-biphosphate | cytosol | 2.7.1.11 | (unknown gene and RO1_31620) or (RO1_01220 or RO1_25700 or RO1_04120) | -